A KEGG organism pathway
Organism: Hankyongella ginsenosidimutans (Prokaryotes > Bacteria > Alphaproteobacteria > Hankyongella)
Genes are placed on KEGG's reference pathway by orthology. The organism may not use every step.
Only part of this genome's gene assignments is listed here.

Reaction sequence 1 (genes listed for only part of it):
(1) D-Fructose 6-phosphate + D-Glyceraldehyde 3-phosphate <=> D-Erythrose 4-phosphate + D-Xylulose 5-phosphate (R01067, EC 2.2.1.1). Catalysed by transketolase: tkt (E6W36_05275).
(2) D-Erythrose 4-phosphate + D-Fructose 6-phosphate <=> Sedoheptulose 7-phosphate + D-Glyceraldehyde 3-phosphate. Sedoheptulose 7-phosphate + D-Glyceraldehyde 3-phosphate <=> D-Erythrose 4-phosphate + D-Fructose 6-phosphate (R08575, EC 2.2.1.2). Catalysed by transaldolase: fsa (E6W36_07615).
(3) Sedoheptulose 7-phosphate + D-Glyceraldehyde 3-phosphate <=> D-Ribose 5-phosphate + D-Xylulose 5-phosphate (R01641, EC 2.2.1.1). Catalysed by transketolase: tkt.
(4) D-Xylulose 5-phosphate <=> D-Ribulose 5-phosphate. Reaction R01529.
(5) D-Ribulose 5-phosphate <=> D-Ribose 5-phosphate. D-Ribose 5-phosphate <=> D-Ribulose 5-phosphate (R01056, EC 5.3.1.6). Catalysed by ribose 5-phosphate isomerase B: rpiB (E6W36_13300).

Reaction sequence 2:
(1) L-Serine => O-Acetyl-L-serine. L-Serine + Acetyl-CoA <=> O-Acetyl-L-serine + CoA (R00586, EC 2.3.1.30). Catalysed by serine O-acetyltransferase: cysE (E6W36_08055).
(2) O-Acetyl-L-serine + Hydrogen sulfide => L-Cysteine. O-Acetyl-L-serine + Hydrogen sulfide <=> L-Cysteine + Acetate (R00897, EC 2.5.1.47). Catalysed by cysteine synthase: cysK (E6W36_06665).

Reaction sequence 3 (genes listed for only part of it):
(1) Carbamoyl phosphate + L-Ornithine => L-Citrulline. Carbamoyl phosphate + L-Ornithine <=> Orthophosphate + L-Citrulline (R01398, EC 2.1.3.3). Catalysed by ornithine carbamoyltransferase: argF (E6W36_08245).
(2) L-Citrulline + L-Aspartate => N-(L-Arginino)succinate. Reaction R01954.
(3) N-(L-Arginino)succinate => L-Arginine + Fumarate. N-(L-Arginino)succinate <=> Fumarate + L-Arginine (R01086, EC 4.3.2.1). Catalysed by argininosuccinate lyase: argH (E6W36_00260), argH (E6W36_15930).

Further reactions:
* Pyruvate => (S)-2-Acetolactate. (S)-2-Acetolactate + CO2 <=> 2 Pyruvate (R00226, EC 2.2.1.6). Catalysed by acetolactate synthase I/III small subunit: ilvN (E6W36_07030).
* (S)-2-Acetolactate <=> 3-Hydroxy-3-methyl-2-oxobutanoic acid (R05071, EC 1.1.1.86). Catalysed by ketol-acid reductoisomerase: ilvC (E6W36_07035).
* 3-Hydroxy-3-methyl-2-oxobutanoic acid => (R)-2,3-Dihydroxy-3-methylbutanoate. (R)-2,3-Dihydroxy-3-methylbutanoate + NADP+ <=> 3-Hydroxy-3-methyl-2-oxobutanoic acid + NADPH + H+ (R04440, EC 1.1.1.86). Catalysed by ketol-acid reductoisomerase: ilvC.
* 2-Oxobutanoate => (S)-2-Aceto-2-hydroxybutanoate. Pyruvate + 2-Oxobutanoate <=> (S)-2-Aceto-2-hydroxybutanoate + CO2 (R08648, EC 2.2.1.6). Catalysed by acetolactate synthase I/III small subunit: ilvN.
* (S)-2-Aceto-2-hydroxybutanoate <=> (R)-3-Hydroxy-3-methyl-2-oxopentanoate (R05069, EC 1.1.1.86). Catalysed by ketol-acid reductoisomerase: ilvC.
* (R)-3-Hydroxy-3-methyl-2-oxopentanoate => (R)-2,3-Dihydroxy-3-methylpentanoate. (R)-2,3-Dihydroxy-3-methylpentanoate + NADP+ <=> (R)-3-Hydroxy-3-methyl-2-oxopentanoate + NADPH + H+ (R05068, EC 1.1.1.86). Catalysed by ketol-acid reductoisomerase: ilvC.
* N-Succinyl-2-L-amino-6-oxoheptanedioate => N-Succinyl-LL-2,6-diaminoheptanedioate. N-Succinyl-LL-2,6-diaminoheptanedioate + 2-Oxoglutarate <=> N-Succinyl-2-L-amino-6-oxoheptanedioate + L-Glutamate (R04475, EC 2.6.1.17). Catalysed by acetylornithine/N-succinyldiaminopimelate aminotransferase: E6W36_08250.
* N-Succinyl-LL-2,6-diaminoheptanedioate => LL-2,6-Diaminoheptanedioate. N-Succinyl-LL-2,6-diaminoheptanedioate + H2O <=> Succinate + LL-2,6-Diaminoheptanedioate (R02734, EC 3.5.1.18). Catalysed by succinyl-diaminopimelate desuccinylase: dapE (E6W36_03915).
* L-Cystathionine => L-Homocysteine. L-Cystathionine + H2O <=> L-Homocysteine + Ammonia + Pyruvate (R01286, EC 4.4.1.13). Catalysed by cysteine-S-conjugate beta-lyase: metC (E6W36_02265).
* N-Acetyl-L-glutamate 5-semialdehyde => N-Acetylornithine. N-Acetylornithine + 2-Oxoglutarate <=> N-Acetyl-L-glutamate 5-semialdehyde + L-Glutamate (R02283, EC 2.6.1.11). Catalysed by acetylornithine/N-succinyldiaminopimelate aminotransferase: E6W36_08250.
* 3-Dehydroquinate => 3-Dehydroshikimate. 3-Dehydroquinate <=> 3-Dehydroshikimate + H2O (R03084, EC 4.2.1.10). Catalysed by 3-dehydroquinate dehydratase II: aroQ (E6W36_11110).
* 3-Dehydroshikimate => Shikimate. Shikimate + NADP+ <=> 3-Dehydroshikimate + NADPH + H+ (R02413, EC 1.1.1.25). Catalysed by shikimate dehydrogenase: aroE (E6W36_06875).
* 3-Phospho-D-glycerate <=> 2-Phospho-D-glycerate. 2-Phospho-D-glycerate <=> 3-Phospho-D-glycerate (R01518, EC 5.4.2.11). Catalysed by 2,3-bisphosphoglycerate-dependent phosphoglycerate mutase: gpmA (E6W36_09720).
* S-Adenosyl-L-homocysteine => S-Ribosyl-L-homocysteine. S-Adenosyl-L-homocysteine + H2O <=> S-Ribosyl-L-homocysteine + Adenine (R00194, EC 3.2.2.9). Catalysed by adenosylhomocysteine nucleosidase: E6W36_07010.
* Chorismate => Anthranilate. Chorismate + Ammonia <=> Anthranilate + Pyruvate + H2O (R00985, EC 4.1.3.27). Catalysed by anthranilate synthase component I: trpE (E6W36_13555).
* Chorismate => Anthranilate. Chorismate + L-Glutamine <=> Anthranilate + Pyruvate + L-Glutamate (R00986, EC 4.1.3.27). Catalysed by anthranilate synthase component I: trpE.
* Anthranilate => N-(5-Phospho-D-ribosyl)anthranilate. N-(5-Phospho-D-ribosyl)anthranilate + Diphosphate <=> Anthranilate + 5-Phospho-alpha-D-ribose 1-diphosphate (R01073, EC 2.4.2.18). Catalysed by anthranilate phosphoribosyltransferase: trpD (E6W36_13540).
* (R)-2-Methylmalate => 2-Methylmaleate. (R)-2-Methylmalate <=> 2-Methylmaleate + H2O (R03896, EC 4.2.1.35). Catalysed by 3-isopropylmalate/(R)-2-methylmalate dehydratase small subunit: leuD (E6W36_13450).
* 2-Methylmaleate => D-erythro-3-Methylmalate. 2-Methylmaleate + H2O <=> D-erythro-3-Methylmalate (R03898, EC 4.2.1.35). Catalysed by 3-isopropylmalate/(R)-2-methylmalate dehydratase small subunit: leuD.
* Phosphoribosyl-AMP => 5-(5-Phospho-D-ribosylaminoformimino)-1-(5-phosphoribosyl)-imidazole-4-carboxamide. Phosphoribosyl-AMP + H2O <=> 5-(5-Phospho-D-ribosylaminoformimino)-1-(5-phosphoribosyl)-imidazole-4-carboxamide (R04037, EC 3.5.4.19). Catalysed by phosphoribosyl-AMP cyclohydrolase: hisI (E6W36_15520).
* alpha-Isopropylmalate => (2R,3S)-3-Isopropylmalate. (2R,3S)-3-Isopropylmalate <=> alpha-Isopropylmalate (R10170, EC 4.2.1.33). Catalysed by 3-isopropylmalate/(R)-2-methylmalate dehydratase small subunit: leuD.
* L-Glutamate => L-Glutamine. ATP + L-Glutamate + Ammonia <=> ADP + Orthophosphate + L-Glutamine (R00253, EC 6.3.1.2). Catalysed by glutamine synthetase: glnA (E6W36_10415).
* O-Phospho-L-serine => L-Cysteine. O-Phospho-L-serine + Hydrogen sulfide <=> L-Cysteine + Orthophosphate (R07274, EC 2.5.1.47). Catalysed by cysteine synthase: cysK.

This pathway is Biosynthesis of amino acids - Hankyongella ginsenosidimutans.
KEGG pathway hgn01230
Class: Pathway map

Modules complete in this genome:
* Cysteine biosynthesis, serine => cysteine (M00021)
* Pentose phosphate pathway, non-oxidative phase, fructose-6P => ribose-5P (M00007)
